Transport, Outer Membrane in an organism or community that the file does not name
Subsystem of E. coli iJR904 (bioasp/meneco-pp), a genome-scale metabolic model of an organism or community that the file does not name. It holds 28 reactions.
The model file names no subsystems; reactions are grouped by the subsystem or pathway that their identifiers have in BiGG, VMH, KEGG or MetaCyc, so a group may be only a fragment of its pathway.

1. Adenosine transport via diffusion (extracellular to periplasm) (ADNtex)
   Adenosine [extraorganism] <-> Adenosine [periplasm]

2. Aerobactin secretion (to extracellular) (ARBTNtex)
   Aerobactin minus Fe3 [periplasm] + H+ [periplasm] -> H+ [cytosol] + Aerobactin minus Fe3 [extraorganism]

3. Aerobactin transport via ton system (extracellular) (ARBTNtonex)
   arbtn-fe3 [extraorganism] + H+ [periplasm] -> H+ [cytosol] + arbtn-fe3 [periplasm]

4. Cobinamide transport via ton system (extermal) (CBItonex)
   Cobinamide [extraorganism] + H+ [periplasm] -> H+ [cytosol] + Cobinamide [periplasm]

5. Cob(1)alamin transport via ton system (extermal) (CBL1tonex)
   Cob(I)alamin [extraorganism] + H+ [periplasm] -> Cob(I)alamin [periplasm] + H+ [cytosol]

6. Deoxyadenosine transport via diffusion (extracellular to periplasm) (DADNtex)
   dad-2 [extraorganism] <-> dad-2 [periplasm]

7. Fatty acid (dodecanoate) transport via facilitated irreversible diffusion (extracellular to periplasm) (DDCAtexi)
   Dodecanoate (n-C12:0) [extraorganism] -> Dodecanoate (n-C12:0) [periplasm]

8. Doxorubicin transport via TolC system (DOXRBCNtpp)
   Doxorubicin [periplasm] + H+ [periplasm] -> H+ [cytosol] + Doxorubicin [extraorganism]

9. Deoxyuridine transport via diffusion (extracellular to periplasm) (DURItex)
   Deoxyuridine [extraorganism] <-> Deoxyuridine [periplasm]

10. Ferric 2,3-dihydroxybenzoylserine transport via ton system (extracellular) (FE3DHBZStonex)
   Ferric 2,3-dihydroxybenzoylserine [extraorganism] + H+ [periplasm] -> H+ [cytosol] + Ferric 2,3-dihydroxybenzoylserine [periplasm]

11. Ferrichrome transport via ton system (extracellular) (FECRMtonex)
   Ferrichrome [extraorganism] + H+ [periplasm] -> H+ [cytosol] + Ferrichrome [periplasm]

12. Ferroxamine transport via ton system (extracellular) (FEOXAMtonex)
   Generic ferrioxamine-Fe-III [extraorganism] + H+ [periplasm] -> Generic ferrioxamine-Fe-III [periplasm] + H+ [cytosol]

13. Fusidic acid transport via TolC system (FUSAtpp)
   Fusidic acid [periplasm] + H+ [periplasm] -> Fusidic acid [extraorganism] + H+ [cytosol]

14. Guanine transport via diffusion (extracellular to periplasm) (GUAtex)
   Guanine [extraorganism] <-> Guanine [periplasm]

15. Hexadecanoate transport via facilitated irreversible diffusion (extracellular to periplasm) (HDCAtexi)
   Hexadecanoate (n-C16:0) [extraorganism] -> Hexadecanoate (n-C16:0) [periplasm]

16. Inosine transport via diffusion (extracellular to periplasm) (INStex)
   Inosine [extraorganism] <-> Inosine [periplasm]

17. MaltopentaoseMaltotriose transport via diffusion (extracellular to periplasm) irreversible (MALTPTtexi)
   Maltopentaose [extraorganism] -> Maltopentaose [periplasm]

18. Maltotriose transport via diffusion (extracellular to periplasm) irreversible (MALTTRtexi)
   Maltotriose C18H32O16 [extraorganism] -> Maltotriose C18H32O16 [periplasm]

19. MaltoseMaltotriose transport via diffusion (extracellular to periplasm) irreversible (MALTtexi)
   Maltose C12H22O11 [extraorganism] -> Maltose C12H22O11 [periplasm]

20. Myo-inositol phosphate transport via diffusion (extracellular to periplasm) (MINOHPtexi)
   Myo-Inositol hexakisphosphate [extraorganism] -> Myo-Inositol hexakisphosphate [periplasm]

21. Novobiocin transport via TolC system (NOVBCNtpp)
   H+ [periplasm] + Novobiocin [periplasm] -> H+ [cytosol] + Novobiocin [extraorganism]

22. Octadecanoate transport via facilitated irreversible diffusion (extracellular to periplasm) (OCDCAtexi)
   Octadecanoate (n-C18:0) [extraorganism] -> Octadecanoate (n-C18:0) [periplasm]

23. Protoheme transport irreversible out via diffusion (periplasm to extracellular) (PHEMEtiex)
   Protoheme C34H30FeN4O4 [periplasm] -> Protoheme C34H30FeN4O4 [extraorganism]

24. Tetradecanoate transport via facilitated irreversible diffusion (extracellular to periplasm) (TTDCAtexi)
   Tetradecanoate (n-C14:0) [extraorganism] -> Tetradecanoate (n-C14:0) [periplasm]

25. Tetracycline transport via TolC system (TTRCYCtpp)
   H+ [periplasm] + Tetracycline [periplasm] -> Tetracycline [extraorganism] + H+ [cytosol]

26. Uridine transport via diffusion (extracellular to periplasm) (URItex)
   Uridine [extraorganism] <-> Uridine [periplasm]

27. Rifampin transport via diffusion (extracellular to periplasm) (RFAMPtex)
   Rifampin [extraorganism] <-> Rifampin [periplasm]

28. Rifampin transport via TolC system (RFAMPtpp)
   H+ [periplasm] + Rifampin [periplasm] -> H+ [cytosol] + Rifampin [extraorganism]